One subsystem of Model Exported from COBRA Toolbox (emilpaulitz/PCM), a genome-scale metabolic model of an organism or community that the file does not name: 10 reactions and 5 genes.

- Diphosphate, Pyrophosphate + 1-(5-Phospho-D-ribosyl)-ATP ⇌ Adenosine 5-triphosphate + 6 H+, proton + 5-Phosphoribosyl 1-pyrophosphate in the chloroplast. 1-(5-phospho-D-ribosyl)-ATP:diphosphate phospho-alpha-D-ribosyl-transferase (EC 2.4.2.17), encoded by lcl_JAAGAX010000013.1_prot_KAF2293890.1_2169.
- Nicotinamide adenine dinucleotide + L-histidinol ⇌ Nicotinamide adenine dinucleotide - reduced + H+, proton + L-histidinal in the chloroplast. L-histidinol:NAD+ oxidoreductase (EC 1.1.1.23), encoded by GH714_041241 or lcl_JAAGAX010000004.1_prot_KAF2317919.1_172.
- alpha-Ketoglutarate, 2-Oxoglutarate + H+, proton + L-Histidinol phosphate ⇌ Glutamate + 3-(Imidazol-4-yl)-2-oxopropyl phosphate in the chloroplast. 5-Amino-2-oxopentanoate:2-oxoglutarate aminotransferase (EC 2.6.1.9), encoded by lcl_JAAGAX010000015.1_prot_KAF2290995.1_579.
- H2O, water + Nicotinamide adenine dinucleotide + L-histidinal → Nicotinamide adenine dinucleotide - reduced + H+, proton + L-Histidine in the chloroplast. L-histidinal:NAD+ oxidoreductase (EC 1.1.1.23), encoded by GH714_041241 or lcl_JAAGAX010000004.1_prot_KAF2317919.1_172.
- H2O, water + L-Histidinol phosphate → Orthophosphate + 2 H+, proton + L-histidinol in the chloroplast. L-histidinol-phosphate phosphohydrolase (EC 3.1.3.15), no gene assigned.
- D-erythro-1-(Imidazol-4-yl)glycerol 3-phosphate → H2O, water + 3-(Imidazol-4-yl)-2-oxopropyl phosphate in the chloroplast. D-erythro-1-(Imidazol-4-yl)glycerol 3-phosphate hydro-lyase (EC 4.2.1.19), no gene assigned.
- H2O, water + 1-(5-Phospho-D-ribosyl)-ATP → Diphosphate, Pyrophosphate + 3 H+, proton + Phosphoribosyl-AMP in the chloroplast. Phosphoribosyl-ATP pyrophosphohydrolase (EC 3.6.1.31), no gene assigned.
- H2O, water + Phosphoribosyl-AMP → 5-(5-Phospho-D-ribosylaminoformimino)-1-(5-phosphoribosyl)-imidazole-4-carboxamide in the chloroplast. 1-(5-phospho-D-ribosyl)-AMP 1,6-hydrolase (EC 3.5.4.19), no gene assigned.
- 5-(5-Phospho-D-ribosylaminoformimino)-1-(5-phosphoribosyl)-imidazole-4-carboxamide → N-(5'-Phospho-D-1'-ribulosylformimino)-5-amino-1-(5''-phospho-D-ribosyl)-4-imidazolecarboxamide in the chloroplast. N-(5'-phospho-D-ribosylformimino)-5-amino-1- (5''-phospho-D-ribosyl)-4-imidazolecarboxamide ketol-isomerase; (EC 5.3.1.16), encoded by lcl_JAAGAX010000013.1_prot_KAF2296461.1_929.
- Glutamine + N-(5'-Phospho-D-1'-ribulosylformimino)-5-amino-1-(5''-phospho-D-ribosyl)-4-imidazolecarboxamide → Glutamate + 3 H+, proton + D-erythro-1-(Imidazol-4-yl)glycerol 3-phosphate + 5-amino-1-(5-phospho-D-ribosyl)imidazole-4-carboxamide in the chloroplast. 5-[(5-phospho-1-deoxy-D-ribulos-1-ylamino)methylideneamino]-1-(5-phospho-beta-D-ribosyl)imidazole-4-carboxamide D-erythro-1-(imidazol-4-yl)glycerol 3-phosphate-lyase (L-glutamine-hydrolysing; 5-amino-1-(5-phospho-beta-D-ribosyl)imidazole-4-carboxamide-forming) (EC 4.3.2.10), no gene assigned.

Subsystem: MetaCyc:L-histidine biosynthesis